Heme Biosynthesis in Saccharomyces cerevisiae S288C
Subsystem of cerevisiaeMod2 (notblank/Sacaromises-B-and-C), a genome-scale metabolic model of Saccharomyces cerevisiae S288C. It holds 4 reactions and 2 genes.
The model file names no subsystems; reactions are grouped by the subsystem or pathway that their identifiers have in BiGG, VMH, KEGG or MetaCyc, so a group may be only a fragment of its pathway.

1. 5 Aminolevulinate mitochondrial transport
   5-Amino-4-oxopentanoate [cytosol] <=> 5-Amino-4-oxopentanoate [mitochondria]

2. Protoporphyrinogen IX mitochondrial transport
   Protoporphyrinogen IX [cytosol] <=> Protoporphyrinogen IX [mitochondria]

3. Protoporphyrinogen oxidase  mitochondrial, EC 1.3.3.4
   3 O2 + 2 Protoporphyrinogen IX => 6 H2O + 2 Protoporphyrin  (mitochondria)
   Genes: HEM14 [YER014W]

4. Ferrochelatase  mitochondrial, EC 4.99.1.1
   Fe2+ + Protoporphyrin => 2 H+ + Protoheme C34H30FeN4O4  (mitochondria)
   Genes: HEM15 [YOR176W]